One subsystem of Model Exported from COBRA Toolbox (davinsaviro/21soilGEMs), a genome-scale metabolic model of an organism or community that the file does not name: 17 reactions and 26 genes.

1. 6-Carboxyhexanoyl-CoA:L-alanine C-carboxyhexanoyltransferase (decarboxylating)
   L-Alanine + 6-Carboxyhexanoyl-CoA <=> CoA + CO2 + 8-Amino-7-oxononanoate  (cytoplasm)
   Genes: Cau_ji_chr_1668 or Cau_ji_chr_0280 or Cau_ji_chr_1829 or Cau_ji_chr_2060
   Note: Included by getKEGGModelForOrganism (using HMMs)

2. S-Adenosyl-L-methionine:8-amino-7-oxononanoate aminotransferase
   S-Adenosyl-L-methionine + 8-Amino-7-oxononanoate <=> 7,8-Diaminononanoate + S-Adenosyl-4-methylthio-2-oxobutanoate  (cytoplasm)
   Genes: Cau_ji_chr_2061
   Note: Included by getKEGGModelForOrganism (using HMMs)

3. 7,8-Diaminononanoate:carbon-dioxide cyclo-ligase
   ATP + CO2 + 7,8-Diaminononanoate <=> ADP + Orthophosphate + Dethiobiotin  (cytoplasm)
   Genes: Cau_ji_chr_2059
   Note: Included by getKEGGModelForOrganism (using HMMs)

4. dethiobiotin:sulfur sulfurtransferase
   2 S-Adenosyl-L-methionine + 2 H+ + Dethiobiotin + 2 e- + Sulfur donor <=> 2 L-Methionine + Biotin + 2 5'-Deoxyadenosine  (cytoplasm)
   Genes: Cau_ji_chr_0144
   Note: Included by getKEGGModelForOrganism (using HMMs)

5. biotin:CoA ligase (AMP-forming);
   ATP + Biotin <=> Diphosphate + Biotinyl-5'-AMP  (cytoplasm)
   Genes: Cau_ji_chr_2462
   Note: Included by getKEGGModelForOrganism (using HMMs)

6. L-lysine:8-amino-7-oxononanoate aminotransferase
   L-Lysine + 8-Amino-7-oxononanoate <=> 7,8-Diaminononanoate + L-2-Aminoadipate 6-semialdehyde  (cytoplasm)
   Genes: Cau_ji_chr_0843 or Cau_ji_chr_0854 or Cau_ji_pla_0424 or Cau_ji_chr_2061
   Note: Included by getKEGGModelForOrganism (using HMMs)

7. pimeloyl-[acyl-carrier protein]:L-alanine C-pimeloyltransferase (decarboxylating)
   L-Alanine + Pimeloyl-[acyl-carrier protein] <=> CO2 + Acyl-carrier protein + 8-Amino-7-oxononanoate  (cytoplasm)
   Genes: Cau_ji_chr_1668 or Cau_ji_chr_0280 or Cau_ji_chr_1829 or Cau_ji_chr_2060
   Note: Included by getKEGGModelForOrganism (using HMMs)

8. malonyl-[acyl-carrier protein]-methyl-ester:malonyl-[acyl-carrier protein] C-acyltransferase
   Malonyl-[acyl-carrier protein] + Malonyl-[acp] methyl ester <=> CO2 + Acyl-carrier protein + 3-Ketoglutaryl-[acp] methyl ester  (cytoplasm)
   Genes: Cau_ji_chr_4619 or Cau_ji_chr_2160
   Note: Included by getKEGGModelForOrganism (using HMMs)

9. glutaryl-[acp]-methyl-ester:malonyl-[acyl-carrier protein] C-acyltransferase (decarboxylating)
   Malonyl-[acyl-carrier protein] + Glutaryl-[acp] methyl ester <=> CO2 + Acyl-carrier protein + 3-Ketopimeloyl-[acp] methyl ester  (cytoplasm)
   Genes: Cau_ji_chr_4619 or Cau_ji_chr_2160
   Note: Included by getKEGGModelForOrganism (using HMMs)

10. 3-hydroxypimeloyl-[acp]-methyl-ester:NADP+ oxidoreductase
   NADPH + H+ + 3-Ketopimeloyl-[acp] methyl ester <=> NADP+ + 3-Hydroxypimeloyl-[acp] methyl ester  (cytoplasm)
   Genes: Cau_ji_chr_0397 or Cau_ji_chr_2158 or Cau_ji_chr_2794 or Cau_ji_chr_3482 or Cau_ji_chr_1173 or Cau_ji_chr_0690 or Cau_ji_chr_3296 or Cau_ji_chr_4560
   Note: Included by getKEGGModelForOrganism (using HMMs)

11. 3-hydroxypimeloyl-[acp]-methyl-ester hydro-lyase
   3-Hydroxypimeloyl-[acp] methyl ester <=> H2O + Enoylpimeloyl-[acp] methyl ester  (cytoplasm)
   Genes: Cau_ji_chr_2436
   Note: Included by getKEGGModelForOrganism (using HMMs)

12. pimelyl-[acyl-carrier protein]-methyl-ester:NADP+ oxidoreductase
   NADPH + H+ + Enoylpimeloyl-[acp] methyl ester <=> NADP+ + Pimeloyl-[acyl-carrier protein] methyl ester  (cytoplasm)
   Genes: Cau_ji_chr_4621
   Note: Included by getKEGGModelForOrganism (using HMMs)

13. 3-hydroxyglutaryl-[acp]-methyl-ester:NADP+ oxidoreductase
   NADPH + H+ + 3-Ketoglutaryl-[acp] methyl ester <=> NADP+ + 3-Hydroxyglutaryl-[acp] methyl ester  (cytoplasm)
   Genes: Cau_ji_chr_0397 or Cau_ji_chr_2158 or Cau_ji_chr_2794 or Cau_ji_chr_3482 or Cau_ji_chr_1173 or Cau_ji_chr_0690 or Cau_ji_chr_3296 or Cau_ji_chr_4560
   Note: Included by getKEGGModelForOrganism (using HMMs)

14. 3-hydroxyglutaryl-[acp]-methyl-ester hydro-lyase
   3-Hydroxyglutaryl-[acp] methyl ester <=> H2O + Enoylglutaryl-[acp] methyl ester  (cytoplasm)
   Genes: Cau_ji_chr_2436
   Note: Included by getKEGGModelForOrganism (using HMMs)

15. glutaryl-[acp]-methyl-ester:NADP+ oxidoreductase
   NADPH + H+ + Enoylglutaryl-[acp] methyl ester <=> NADP+ + Glutaryl-[acp] methyl ester  (cytoplasm)
   Genes: Cau_ji_chr_4621
   Note: Included by getKEGGModelForOrganism (using HMMs)

16. S-adenosyl-L-methionine:malonyl-[acyl-carrier protein] O-methyltransferase
   S-Adenosyl-L-methionine + Malonyl-[acyl-carrier protein] <=> S-Adenosyl-L-homocysteine + Malonyl-[acp] methyl ester  (cytoplasm)
   Genes: Cau_ji_chr_3527
   Note: Included by getKEGGModelForOrganism (using HMMs)

17. acyl-[acyl-carrier protein],reduced-flavodoxin:oxygen oxidoreductase (pimeloyl-[acyl-carrier protein] forming)
   3 Oxygen + 2 Reduced flavodoxin + Long-chain acyl-[acyl-carrier protein] <=> 3 H2O + 2 Oxidized flavodoxin + n-Alkanal + Pimeloyl-[acyl-carrier protein]  (cytoplasm)
   Genes: Cau_ji_chr_4243 or Cau_ji_chr_0427
   Note: Included by getKEGGModelForOrganism (using HMMs)

Genes: Cau_ji_chr_2462, Cau_ji_chr_0144, Cau_ji_chr_2059, Cau_ji_chr_1668, Cau_ji_chr_0280, Cau_ji_chr_1829, Cau_ji_chr_2060, Cau_ji_chr_2061, Cau_ji_chr_3527, Cau_ji_chr_4619, Cau_ji_chr_2160, Cau_ji_chr_0397, Cau_ji_chr_2158, Cau_ji_chr_2794, Cau_ji_chr_3482, Cau_ji_chr_1173, Cau_ji_chr_0690, Cau_ji_chr_3296, Cau_ji_chr_4560, Cau_ji_chr_2436, Cau_ji_chr_4621, Cau_ji_chr_4243, Cau_ji_chr_0427, Cau_ji_chr_0843, Cau_ji_chr_0854, Cau_ji_pla_0424

Subsystem: Biotin metabolism